Transport, extracellular in Blautia nov ERR2230116 (part 1 of 2)
Subsystem of AGORA2 Blautia nov ERR2230116, a genome-scale metabolic model of Blautia nov ERR2230116, version 2.01. It holds 122 reactions and 134 genes.

1. Acetaldehyde Reversible Transport (ACALDt)
   Acetaldehyde [extracellular space] <=> Acetaldehyde [cytosol]

2. N-Acetyl-D-glucosamine transport via PEP:Pyr PTS (ACGApts), EC 2.7.1.69
   N-acetyl-D-glucosamine [extracellular space] + Phosphoenolpyruvate [cytosol] => N-acetyl-D-glucosamine 6-phosphate(2-) [cytosol] + Pyruvate [cytosol]
   Genes: ERR2230116.contigs.RAST.CDS.233 and unknown gene and ERR2230116.contigs.RAST.CDS.233 and (ERR2230116.contigs.RAST.CDS.3218 or ERR2230116.contigs.RAST.CDS.2717)

3. acetate transporter (ACtr)
   Acetate [extracellular space] <=> Acetate [cytosol]

4. Adenosylcobalamin transport via ABC system (ADOCBLabc)
   Adenosylcobalamin [extracellular space] + ATP [cytosol] + H2O [cytosol] => Adenosylcobalamin [cytosol] + ADP [cytosol] + H+ [cytosol] + phosphate [cytosol]
   Genes: (ERR2230116.contigs.RAST.CDS.2658 or ERR2230116.contigs.RAST.CDS.1374) and (ERR2230116.contigs.RAST.CDS.1373 or ERR2230116.contigs.RAST.CDS.2657) and (ERR2230116.contigs.RAST.CDS.1375 or ERR2230116.contigs.RAST.CDS.2659)

5. L-alanyl-L-aspartate transport via ABC system (ALAASPabc)
   L-alanyl-L-aspartate [extracellular space] + ATP [cytosol] + H2O [cytosol] => ADP [cytosol] + L-alanyl-L-aspartate [cytosol] + H+ [cytosol] + phosphate [cytosol]
   Genes: (ERR2230116.contigs.RAST.CDS.2169 or ERR2230116.contigs.RAST.CDS.1805) or (ERR2230116.contigs.RAST.CDS.1807 or ERR2230116.contigs.RAST.CDS.2176) or (ERR2230116.contigs.RAST.CDS.1806 or ERR2230116.contigs.RAST.CDS.2170 or ERR2230116.contigs.RAST.CDS.2174) or (ERR2230116.contigs.RAST.CDS.1809 or ERR2230116.contigs.RAST.CDS.1118 or ERR2230116.contigs.RAST.CDS.2175 or ERR2230116.contigs.RAST.CDS.2171)

6. L-alanyl-L-glutamine transport via ABC system (ALAGLNabc)
   L-alanyl-L-glutamine [extracellular space] + ATP [cytosol] + H2O [cytosol] => ADP [cytosol] + L-alanyl-L-glutamine [cytosol] + H+ [cytosol] + phosphate [cytosol]
   Genes: (ERR2230116.contigs.RAST.CDS.2169 or ERR2230116.contigs.RAST.CDS.1805) or (ERR2230116.contigs.RAST.CDS.1807 or ERR2230116.contigs.RAST.CDS.2176) or (ERR2230116.contigs.RAST.CDS.1806 or ERR2230116.contigs.RAST.CDS.2170 or ERR2230116.contigs.RAST.CDS.2174) or (ERR2230116.contigs.RAST.CDS.2171 or ERR2230116.contigs.RAST.CDS.2175 or ERR2230116.contigs.RAST.CDS.1118 or ERR2230116.contigs.RAST.CDS.1809)

7. L-alanyl-L-glutamate transport via ABC system (ALAGLUabc)
   L-alanyl-L-glutamate [extracellular space] + ATP [cytosol] + H2O [cytosol] => ADP [cytosol] + L-alanyl-L-glutamate [cytosol] + H+ [cytosol] + phosphate [cytosol]
   Genes: (ERR2230116.contigs.RAST.CDS.1805 or ERR2230116.contigs.RAST.CDS.2169) or (ERR2230116.contigs.RAST.CDS.1807 or ERR2230116.contigs.RAST.CDS.2176) or (ERR2230116.contigs.RAST.CDS.1806 or ERR2230116.contigs.RAST.CDS.2170 or ERR2230116.contigs.RAST.CDS.2174) or (ERR2230116.contigs.RAST.CDS.1118 or ERR2230116.contigs.RAST.CDS.2175 or ERR2230116.contigs.RAST.CDS.2171 or ERR2230116.contigs.RAST.CDS.1809)

8. L-alanylglycine transport via ABC system (ALAGLYabc)
   L-alanylglycine [extracellular space] + ATP [cytosol] + H2O [cytosol] => ADP [cytosol] + L-alanylglycine [cytosol] + H+ [cytosol] + phosphate [cytosol]
   Genes: (ERR2230116.contigs.RAST.CDS.1805 or ERR2230116.contigs.RAST.CDS.2169) or (ERR2230116.contigs.RAST.CDS.2176 or ERR2230116.contigs.RAST.CDS.1807) or (ERR2230116.contigs.RAST.CDS.2174 or ERR2230116.contigs.RAST.CDS.1806 or ERR2230116.contigs.RAST.CDS.2170) or (ERR2230116.contigs.RAST.CDS.1809 or ERR2230116.contigs.RAST.CDS.1118 or ERR2230116.contigs.RAST.CDS.2175 or ERR2230116.contigs.RAST.CDS.2171)

9. L-alanyl-L-histidine transport via ABC system (ALAHISabc)
   L-alanyl-L-histidine [extracellular space] + ATP [cytosol] + H2O [cytosol] => ADP [cytosol] + L-alanyl-L-histidine [cytosol] + H+ [cytosol] + phosphate [cytosol]
   Genes: (ERR2230116.contigs.RAST.CDS.1805 or ERR2230116.contigs.RAST.CDS.2169) or (ERR2230116.contigs.RAST.CDS.1807 or ERR2230116.contigs.RAST.CDS.2176) or (ERR2230116.contigs.RAST.CDS.2170 or ERR2230116.contigs.RAST.CDS.1806 or ERR2230116.contigs.RAST.CDS.2174) or (ERR2230116.contigs.RAST.CDS.1118 or ERR2230116.contigs.RAST.CDS.2175 or ERR2230116.contigs.RAST.CDS.2171 or ERR2230116.contigs.RAST.CDS.1809)

10. L-alanyl-L-leucine transport via ABC system (ALALEUabc)
   L-alanyl-L-leucine [extracellular space] + ATP [cytosol] + H2O [cytosol] => ADP [cytosol] + L-alanyl-L-leucine [cytosol] + H+ [cytosol] + phosphate [cytosol]
   Genes: (ERR2230116.contigs.RAST.CDS.1805 or ERR2230116.contigs.RAST.CDS.2169) or (ERR2230116.contigs.RAST.CDS.1807 or ERR2230116.contigs.RAST.CDS.2176) or (ERR2230116.contigs.RAST.CDS.2174 or ERR2230116.contigs.RAST.CDS.2170 or ERR2230116.contigs.RAST.CDS.1806) or (ERR2230116.contigs.RAST.CDS.1809 or ERR2230116.contigs.RAST.CDS.1118 or ERR2230116.contigs.RAST.CDS.2175 or ERR2230116.contigs.RAST.CDS.2171)

11. L-alanyl-L-threonine transport via ABC system (ALATHRabc)
   L-alanyl-L-threonine [extracellular space] + ATP [cytosol] + H2O [cytosol] => ADP [cytosol] + L-alanyl-L-threonine [cytosol] + H+ [cytosol] + phosphate [cytosol]
   Genes: (ERR2230116.contigs.RAST.CDS.2169 or ERR2230116.contigs.RAST.CDS.1805) or (ERR2230116.contigs.RAST.CDS.1807 or ERR2230116.contigs.RAST.CDS.2176) or (ERR2230116.contigs.RAST.CDS.2170 or ERR2230116.contigs.RAST.CDS.1806 or ERR2230116.contigs.RAST.CDS.2174) or (ERR2230116.contigs.RAST.CDS.1809 or ERR2230116.contigs.RAST.CDS.2175 or ERR2230116.contigs.RAST.CDS.1118 or ERR2230116.contigs.RAST.CDS.2171)

12. Alanine-Sodium symporter (ALAt4r)
   L-alanine [extracellular space] + Sodium [extracellular space] <=> L-alanine [cytosol] + Sodium [cytosol]
   Genes: ERR2230116.contigs.RAST.CDS.1157 or ERR2230116.contigs.RAST.CDS.3300 or ERR2230116.contigs.RAST.CDS.2525

13. Allatoin transport in via proton symport (ALLTNt2r)
   Allantoin [extracellular space] + H+ [extracellular space] <=> Allantoin [cytosol] + H+ [cytosol]
   Genes: ERR2230116.contigs.RAST.CDS.901 or ERR2230116.contigs.RAST.CDS.2839

14. arbutin transport via PEP:Pyr PTS (ARBTpts)
   Arbutin [extracellular space] + Phosphoenolpyruvate [cytosol] => Arbutin 6-phosphate [cytosol] + Pyruvate [cytosol]
   Genes: unknown genes and (ERR2230116.contigs.RAST.CDS.3218 or ERR2230116.contigs.RAST.CDS.2717)

15. L-arabinose transport via ABC system (ARBabc), EC 3.6.3.17
   L-arabinose [extracellular space] + ATP [cytosol] + H2O [cytosol] => ADP [cytosol] + L-arabinose [cytosol] + H+ [cytosol] + phosphate [cytosol]
   Genes: ((ERR2230116.contigs.RAST.CDS.289 or ERR2230116.contigs.RAST.CDS.2829) and (ERR2230116.contigs.RAST.CDS.2827 or ERR2230116.contigs.RAST.CDS.287) and (ERR2230116.contigs.RAST.CDS.2828 or ERR2230116.contigs.RAST.CDS.288)) or ERR2230116.contigs.RAST.CDS.1667 or ERR2230116.contigs.RAST.CDS.2500 or ERR2230116.contigs.RAST.CDS.2501 or (ERR2230116.contigs.RAST.CDS.2502 or ERR2230116.contigs.RAST.CDS.4)

16. Biotin transport via ABC system (BTNabc)
   ATP [cytosol] + Biotin [extracellular space] + H2O [cytosol] => ADP [cytosol] + Biotin [cytosol] + H+ [cytosol] + phosphate [cytosol]
   Genes: ERR2230116.contigs.RAST.CDS.2061 or ERR2230116.contigs.RAST.CDS.2353

17. Calcium transport via proton antiport, irreversible (CAt4i)
   calcium(2+) [extracellular space] + H+ [cytosol] => calcium(2+) [cytosol] + H+ [extracellular space]

18. Cob(1)alamin transport via ABC system (CBL1abc), EC 3.6.3.33
   ATP [cytosol] + Cob(I)alamin [extracellular space] + H2O [cytosol] => ADP [cytosol] + Cob(I)alamin [cytosol] + H+ [cytosol] + phosphate [cytosol]
   Genes: unknown gene and (ERR2230116.contigs.RAST.CDS.2658 or ERR2230116.contigs.RAST.CDS.1374) and (ERR2230116.contigs.RAST.CDS.1375 or ERR2230116.contigs.RAST.CDS.2659) and (ERR2230116.contigs.RAST.CDS.2657 or ERR2230116.contigs.RAST.CDS.1373)

19. Cob(II)alamin transport via ABC system (CBL2abc)
   ATP [cytosol] + Cob(II)alamin [extracellular space] + H2O [cytosol] => ADP [cytosol] + Cob(II)alamin [cytosol] + H+ [cytosol] + phosphate [cytosol]
   Genes: (ERR2230116.contigs.RAST.CDS.2659 or ERR2230116.contigs.RAST.CDS.1375) and (ERR2230116.contigs.RAST.CDS.1373 or ERR2230116.contigs.RAST.CDS.2657) and (ERR2230116.contigs.RAST.CDS.2658 or ERR2230116.contigs.RAST.CDS.1374)

20. cadmium transport out via ABC system (CD2abc1), EC 3.6.3.3, 3.6.3.46
   ATP [cytosol] + Cadmium [cytosol] + H2O [cytosol] => ADP [cytosol] + Cadmium [extracellular space] + H+ [cytosol] + phosphate [cytosol]
   Genes: ERR2230116.contigs.RAST.CDS.672 or ERR2230116.contigs.RAST.CDS.827 or ERR2230116.contigs.RAST.CDS.560 or ERR2230116.contigs.RAST.CDS.1670 or ERR2230116.contigs.RAST.CDS.2914 or ERR2230116.contigs.RAST.CDS.1140 or ERR2230116.contigs.RAST.CDS.562

21. L-cysteinylglycine transport via ABC system (CGLYabc)
   ATP [cytosol] + L-cysteinylglycine [extracellular space] + H2O [cytosol] => ADP [cytosol] + L-cysteinylglycine [cytosol] + H+ [cytosol] + phosphate [cytosol]
   Genes: (ERR2230116.contigs.RAST.CDS.1805 or ERR2230116.contigs.RAST.CDS.2169) or (ERR2230116.contigs.RAST.CDS.1807 or ERR2230116.contigs.RAST.CDS.2176) or (ERR2230116.contigs.RAST.CDS.2174 or ERR2230116.contigs.RAST.CDS.1806 or ERR2230116.contigs.RAST.CDS.2170) or (ERR2230116.contigs.RAST.CDS.1809 or ERR2230116.contigs.RAST.CDS.2175 or ERR2230116.contigs.RAST.CDS.1118 or ERR2230116.contigs.RAST.CDS.2171)

22. CO2 Transporter via Diffusion (CO2t)
   CO2 [extracellular space] <=> CO2 [cytosol]

23. cobalt transport in/out via permease (no H+) (COBALTt5)
   Co2+ [cytosol] <=> Co2+ [extracellular space]
   Genes: ERR2230116.contigs.RAST.CDS.2424

24. cytosine transport in via proton symport (CSNt2)
   cytosine [extracellular space] + H+ [extracellular space] => cytosine [cytosol] + H+ [cytosol]
   Genes: ERR2230116.contigs.RAST.CDS.2839 or ERR2230116.contigs.RAST.CDS.901

25. M-diaminopimelic acid ABC transport (DAPabc)
   meso-2,6-Diaminoheptanedioate [extracellular space] + ATP [cytosol] + H2O [cytosol] => meso-2,6-Diaminoheptanedioate [cytosol] + ADP [cytosol] + H+ [cytosol] + phosphate [cytosol]

26. Dextrin uptake via ABC transporter (DEXTRINabc)
   ATP [cytosol] + Dextrin [extracellular space] + H2O [cytosol] => ADP [cytosol] + Dextrin [cytosol] + H+ [cytosol] + phosphate [cytosol]

27. Deoxyribose transport via ABC system (DRIBabc)
   ATP [cytosol] + 2-deoxy-D-ribose [extracellular space] + H2O [cytosol] => ADP [cytosol] + 2-deoxy-D-ribose [cytosol] + H+ [cytosol] + phosphate [cytosol]
   Genes: unknown gene and ERR2230116.contigs.RAST.CDS.2277 and (ERR2230116.contigs.RAST.CDS.2278 or ERR2230116.contigs.RAST.CDS.2270) and unknown gene

28. D-Lactate Transport via Proton Symport (D_LACt2)
   H+ [extracellular space] + D-lactate [extracellular space] <=> H+ [cytosol] + D-lactate [cytosol]

29. ethanol reversible transport via proton symport (ETOHt2r)
   Ethanol [extracellular space] + H+ [extracellular space] <=> Ethanol [cytosol] + H+ [cytosol]

30. iron (II) transport via ABC system (FE2abc)
   ATP [cytosol] + Fe2+ [extracellular space] + H2O [cytosol] => ADP [cytosol] + Fe2+ [cytosol] + H+ [cytosol] + phosphate [cytosol]
   Genes: ERR2230116.contigs.RAST.CDS.566 or ERR2230116.contigs.RAST.CDS.1186 or ERR2230116.contigs.RAST.CDS.2684

31. iron (III) transport via ABC system (FE3abc), EC 3.6.3.30
   ATP [cytosol] + Fe3+ [extracellular space] + H2O [cytosol] => ADP [cytosol] + Fe3+ [cytosol] + H+ [cytosol] + phosphate [cytosol]

32. Folate Transport via Proton Symport (FOLt)
   Folate [extracellular space] + H+ [extracellular space] <=> Folate [cytosol] + H+ [cytosol]

33. formate transport via diffusion (FORt)
   Formate [extracellular space] <=> Formate [cytosol]

34. D-fructose transport via PEP:Pyr PTS (FRUpts)
   D-Fructose [extracellular space] + Phosphoenolpyruvate [cytosol] => D-Fructose 1-phosphate [cytosol] + Pyruvate [cytosol]
   Genes: ERR2230116.contigs.RAST.CDS.2848 and ERR2230116.contigs.RAST.CDS.2848 and (ERR2230116.contigs.RAST.CDS.2717 or ERR2230116.contigs.RAST.CDS.3218) and ERR2230116.contigs.RAST.CDS.2848 and unknown gene

35. fumarate irreversible transport via symport (FUMt2)
   Fumarate [extracellular space] + H+ [extracellular space] => Fumarate [cytosol] + H+ [cytosol]

36. Galactitol transport via PEP:Pyr PTS (GALTpts)
   galactitol [extracellular space] + Phosphoenolpyruvate [cytosol] => Galactitol 1-phosphate [cytosol] + Pyruvate [cytosol]
   Genes: unknown genes and (ERR2230116.contigs.RAST.CDS.2717 or ERR2230116.contigs.RAST.CDS.3218) and unknown genes

37. D-galactose transport via ABC system (GALabc), EC 3.6.3.17
   ATP [cytosol] + D-Galactose [extracellular space] + H2O [cytosol] => ADP [cytosol] + D-Galactose [cytosol] + H+ [cytosol] + phosphate [cytosol]

38. D-glucosamine transport via PEP:Pyr PTS (GAMpts)
   D-Glucosamine [extracellular space] + Phosphoenolpyruvate [cytosol] => D-Glucosamine 6-phosphate [cytosol] + Pyruvate [cytosol]
   Genes: (ERR2230116.contigs.RAST.CDS.2717 or ERR2230116.contigs.RAST.CDS.3218) and unknown gene

39. D-glucose transport via ABC system (GLCabc), EC 3.6.3.17
   ATP [cytosol] + D-glucose [extracellular space] + H2O [cytosol] => ADP [cytosol] + D-glucose [cytosol] + H+ [cytosol] + phosphate [cytosol]
   Genes: ((ERR2230116.contigs.RAST.CDS.288 or ERR2230116.contigs.RAST.CDS.2828) and (ERR2230116.contigs.RAST.CDS.287 or ERR2230116.contigs.RAST.CDS.2827) and (ERR2230116.contigs.RAST.CDS.2829 or ERR2230116.contigs.RAST.CDS.289)) or ERR2230116.contigs.RAST.CDS.1667

40. D-glucose transport via PEP:Pyr PTS (GLCpts)
   D-glucose [extracellular space] + Phosphoenolpyruvate [cytosol] => D-Glucose 6-phosphate [cytosol] + Pyruvate [cytosol]
   Genes: (unknown gene and (ERR2230116.contigs.RAST.CDS.3218 or ERR2230116.contigs.RAST.CDS.2717) and unknown genes or (ERR2230116.contigs.RAST.CDS.1228 and ERR2230116.contigs.RAST.CDS.1228)

41. L-glutamate transport via ABC system (GLUabc), EC 3.6.3.21
   ATP [cytosol] + L-glutamate [extracellular space] + H2O [cytosol] => ADP [cytosol] + L-glutamate [cytosol] + H+ [cytosol] + phosphate [cytosol]
   Genes: ERR2230116.contigs.RAST.CDS.1436

42. L-glutamate transport via proton symport, reversible (GLUt2r)
   L-glutamate [extracellular space] + H+ [extracellular space] <=> L-glutamate [cytosol] + H+ [cytosol]
   Genes: ERR2230116.contigs.RAST.CDS.3099 or ERR2230116.contigs.RAST.CDS.1212 or ERR2230116.contigs.RAST.CDS.2315 or ERR2230116.contigs.RAST.CDS.3364

43. Glycyl-L-asparagine transport via ABC system (GLYASNabc)
   ATP [cytosol] + Glycyl-L-asparagine [extracellular space] + H2O [cytosol] => ADP [cytosol] + Glycyl-L-asparagine [cytosol] + H+ [cytosol] + phosphate [cytosol]
   Genes: (ERR2230116.contigs.RAST.CDS.2169 or ERR2230116.contigs.RAST.CDS.1805) or (ERR2230116.contigs.RAST.CDS.1807 or ERR2230116.contigs.RAST.CDS.2176) or (ERR2230116.contigs.RAST.CDS.2170 or ERR2230116.contigs.RAST.CDS.1806 or ERR2230116.contigs.RAST.CDS.2174) or (ERR2230116.contigs.RAST.CDS.1809 or ERR2230116.contigs.RAST.CDS.2171 or ERR2230116.contigs.RAST.CDS.2175 or ERR2230116.contigs.RAST.CDS.1118)

44. Glycyl-L-aspartate transport via ABC system (GLYASPabc)
   ATP [cytosol] + Glycyl-L-aspartate [extracellular space] + H2O [cytosol] => ADP [cytosol] + Glycyl-L-aspartate [cytosol] + H+ [cytosol] + phosphate [cytosol]
   Genes: (ERR2230116.contigs.RAST.CDS.1805 or ERR2230116.contigs.RAST.CDS.2169) or (ERR2230116.contigs.RAST.CDS.1807 or ERR2230116.contigs.RAST.CDS.2176) or (ERR2230116.contigs.RAST.CDS.2170 or ERR2230116.contigs.RAST.CDS.1806 or ERR2230116.contigs.RAST.CDS.2174) or (ERR2230116.contigs.RAST.CDS.1809 or ERR2230116.contigs.RAST.CDS.2171 or ERR2230116.contigs.RAST.CDS.1118 or ERR2230116.contigs.RAST.CDS.2175)

45. Glycine betaine transport via ABC system (GLYBabc)
   ATP [cytosol] + glycine betaine [extracellular space] + H2O [cytosol] => ADP [cytosol] + glycine betaine [cytosol] + H+ [cytosol] + phosphate [cytosol]
   Genes: ERR2230116.contigs.RAST.CDS.2011

46. sn-Glycerol 3-phosphate transport via ABC system (GLYC3Pabc), EC 3.6.3.20
   ATP [cytosol] + Glycerol 3-phosphate [extracellular space] + H2O [cytosol] => ADP [cytosol] + Glycerol 3-phosphate [cytosol] + H+ [cytosol] + phosphate [cytosol]
   Genes: (ERR2230116.contigs.RAST.CDS.1596 or ERR2230116.contigs.RAST.CDS.811) or ERR2230116.contigs.RAST.CDS.812 or (ERR2230116.contigs.RAST.CDS.1594 or ERR2230116.contigs.RAST.CDS.813)

47. Gly-Cys ABC transporter (GLYCYSabc)
   ATP [cytosol] + Gly-Cys [extracellular space] + H2O [cytosol] => ADP [cytosol] + Gly-Cys [cytosol] + H+ [cytosol] + phosphate [cytosol]
   Genes: (ERR2230116.contigs.RAST.CDS.2169 or ERR2230116.contigs.RAST.CDS.1805) or (ERR2230116.contigs.RAST.CDS.2176 or ERR2230116.contigs.RAST.CDS.1807) or (ERR2230116.contigs.RAST.CDS.1806 or ERR2230116.contigs.RAST.CDS.2170 or ERR2230116.contigs.RAST.CDS.2174) or (ERR2230116.contigs.RAST.CDS.2171 or ERR2230116.contigs.RAST.CDS.2175 or ERR2230116.contigs.RAST.CDS.1118 or ERR2230116.contigs.RAST.CDS.1809)

48. Glycyl-L-glutamine transport via ABC system (GLYGLNabc)
   ATP [cytosol] + Glycyl-L-glutamine [extracellular space] + H2O [cytosol] => ADP [cytosol] + Glycyl-L-glutamine [cytosol] + H+ [cytosol] + phosphate [cytosol]
   Genes: (ERR2230116.contigs.RAST.CDS.1805 or ERR2230116.contigs.RAST.CDS.2169) or (ERR2230116.contigs.RAST.CDS.1807 or ERR2230116.contigs.RAST.CDS.2176) or (ERR2230116.contigs.RAST.CDS.1806 or ERR2230116.contigs.RAST.CDS.2170 or ERR2230116.contigs.RAST.CDS.2174) or (ERR2230116.contigs.RAST.CDS.1809 or ERR2230116.contigs.RAST.CDS.2171 or ERR2230116.contigs.RAST.CDS.1118 or ERR2230116.contigs.RAST.CDS.2175)

49. Glycyl-L-glutamate transport via ABC system (GLYGLUabc)
   ATP [cytosol] + Glycyl-L-glutamate [extracellular space] + H2O [cytosol] => ADP [cytosol] + Glycyl-L-glutamate [cytosol] + H+ [cytosol] + phosphate [cytosol]
   Genes: (ERR2230116.contigs.RAST.CDS.2169 or ERR2230116.contigs.RAST.CDS.1805) or (ERR2230116.contigs.RAST.CDS.2176 or ERR2230116.contigs.RAST.CDS.1807) or (ERR2230116.contigs.RAST.CDS.1806 or ERR2230116.contigs.RAST.CDS.2170 or ERR2230116.contigs.RAST.CDS.2174) or (ERR2230116.contigs.RAST.CDS.1809 or ERR2230116.contigs.RAST.CDS.1118 or ERR2230116.contigs.RAST.CDS.2175 or ERR2230116.contigs.RAST.CDS.2171)

50. Transport of Glycylleucine by the Apical Pept1 Amino Acid Transporters (GLYLEUPEPT1tc)
   Glycylleucine [extracellular space] + H+ [extracellular space] => Glycylleucine [cytosol] + H+ [cytosol]
   Genes: (ERR2230116.contigs.RAST.CDS.2169 or ERR2230116.contigs.RAST.CDS.1805) or (ERR2230116.contigs.RAST.CDS.1807 or ERR2230116.contigs.RAST.CDS.2176) or (ERR2230116.contigs.RAST.CDS.1806 or ERR2230116.contigs.RAST.CDS.2170 or ERR2230116.contigs.RAST.CDS.2174) or (ERR2230116.contigs.RAST.CDS.1118 or ERR2230116.contigs.RAST.CDS.2175 or ERR2230116.contigs.RAST.CDS.2171 or ERR2230116.contigs.RAST.CDS.1809)

51. Glycyl-L-methionine transport via ABC system (GLYMETabc)
   ATP [cytosol] + Glycyl-L-methionine [extracellular space] + H2O [cytosol] => ADP [cytosol] + Glycyl-L-methionine [cytosol] + H+ [cytosol] + phosphate [cytosol]
   Genes: (ERR2230116.contigs.RAST.CDS.2169 or ERR2230116.contigs.RAST.CDS.1805) or (ERR2230116.contigs.RAST.CDS.1807 or ERR2230116.contigs.RAST.CDS.2176) or (ERR2230116.contigs.RAST.CDS.1806 or ERR2230116.contigs.RAST.CDS.2170 or ERR2230116.contigs.RAST.CDS.2174) or (ERR2230116.contigs.RAST.CDS.2175 or ERR2230116.contigs.RAST.CDS.1118 or ERR2230116.contigs.RAST.CDS.2171 or ERR2230116.contigs.RAST.CDS.1809)

52. Glycyl-L-phenylalanine transport via ABC system (GLYPHEabc)
   ATP [cytosol] + Glycylphenylalanine [extracellular space] + H2O [cytosol] => ADP [cytosol] + Glycylphenylalanine [cytosol] + H+ [cytosol] + phosphate [cytosol]
   Genes: (ERR2230116.contigs.RAST.CDS.2169 or ERR2230116.contigs.RAST.CDS.1805) or (ERR2230116.contigs.RAST.CDS.1807 or ERR2230116.contigs.RAST.CDS.2176) or (ERR2230116.contigs.RAST.CDS.1806 or ERR2230116.contigs.RAST.CDS.2170 or ERR2230116.contigs.RAST.CDS.2174) or (ERR2230116.contigs.RAST.CDS.1809 or ERR2230116.contigs.RAST.CDS.2171 or ERR2230116.contigs.RAST.CDS.1118 or ERR2230116.contigs.RAST.CDS.2175)